long chain fatty acid ester synthesis (engineered) in an organism or community that the file does not name
Subsystem of C_beijerinckii_13821 (DriesClose/Validation-PaRMMoSaHN), a genome-scale metabolic model of an organism or community that the file does not name. It holds 34 reactions and 7 genes.

1. pyruvate:thiamin diphosphate acetaldehydetransferase (decarboxylating), EC 2.2.1.6, 4.1.3.18
   H+ + Pyruvate + TPP → CO2 + 2-Hydroxyethyl-ThPP  (cytosol)
   Genes: (EGBHEG_04425 or EGBHEG_04925 or EGBHEG_05630 or EGBHEG_09930 or EGBHEG_23935) and EGBHEG_23960

2. Butanoate:CoA ligase (AMP-forming), EC 6.2.1.3
   ATP + CoA + Butyrate → PPi + H+ + AMP + Butyryl-CoA  (cytosol)
   Genes: EGBHEG_01720

3. Palmitate:CoA ligase (AMP-forming), EC 6.2.1.3
   ATP + CoA + Palmitate → PPi + H+ + AMP + Palmitoyl-CoA  (cytosol)
   Genes: EGBHEG_01720

4. FACOAL140(ISO), EC 6.2.1.3
   ATP + CoA + fa1 → PPi + AMP + fa1coa  (cytosol)
   Genes: EGBHEG_01720

5. FACOAL150(anteiso), EC 6.2.1.3
   ATP + CoA + fa4 → PPi + AMP + fa4coa  (cytosol)
   Genes: EGBHEG_01720

6. FACOAL150(ISO), EC 6.2.1.3
   ATP + CoA + fa3 → PPi + AMP + fa3coa  (cytosol)
   Genes: EGBHEG_01720

7. FACOAL160(ISO), EC 6.2.1.3
   ATP + CoA + fa6 → PPi + AMP + fa6coa  (cytosol)
   Genes: EGBHEG_01720

8. FACOAL170(anteiso), EC 6.2.1.3
   ATP + CoA + fa12 → PPi + AMP + fa12coa  (cytosol)
   Genes: EGBHEG_01720

9. FACOAL170(ISO), EC 6.2.1.3
   ATP + CoA + fa11 → PPi + AMP + fa11coa  (cytosol)
   Genes: EGBHEG_01720

10. acyl-coenzyme A ligase, EC 6.2.1.3
   ATP + CoA + Myristic acid → PPi + H+ + AMP + Myristoyl-CoA  (cytosol)
   Genes: EGBHEG_01720

11. fatty-acid-CoA ligase (decanoate transport via vectoral Co-A coupling), EC 6.2.1.3
   ATP [cytosol] + CoA [cytosol] + H+ [extracellular space] + Decanoate [extracellular space] → PPi [cytosol] + 2 H+ [cytosol] + AMP [cytosol] + Decanoyl-CoA [cytosol]
   Genes: EGBHEG_01720

12. fatty-acid-CoA ligase (dodecanoate transport via vectoral Co-A coupling), EC 6.2.1.3
   ATP [cytosol] + CoA [cytosol] + H+ [extracellular space] + ddca [extracellular space] → PPi [cytosol] + 2 H+ [cytosol] + AMP [cytosol] + Lauroyl-CoA [cytosol]
   Genes: EGBHEG_01720

13. fatty-acid-CoA ligase (tetradecanoate transport via vectoral Co-A coupling), EC 6.2.1.3
   ATP [cytosol] + CoA [cytosol] + H+ [extracellular space] + Myristic acid [extracellular space] → PPi [cytosol] + 2 H+ [cytosol] + AMP [cytosol] + Myristoyl-CoA [cytosol]
   Genes: EGBHEG_01720

14. fatty-acid-CoA ligase (tetradecenoate transport via vectoral Co-A coupling), EC 6.2.1.3
   ATP [cytosol] + CoA [cytosol] + H+ [extracellular space] + tetradecenoate [extracellular space] → PPi [cytosol] + H+ [cytosol] + AMP [cytosol] + Tetradecenoyl-CoA [cytosol]
   Genes: EGBHEG_01720

15. fatty-acid-CoA ligase (hexadecanoate transport via vectoral Co-A coupling), EC 6.2.1.3
   ATP [cytosol] + CoA [cytosol] + H+ [extracellular space] + Palmitate [extracellular space] → PPi [cytosol] + 2 H+ [cytosol] + AMP [cytosol] + Palmitoyl-CoA [cytosol]
   Genes: EGBHEG_01720

16. fatty-acid-CoA ligase (hexadecenoate transport via vectoral Co-A coupling), EC 6.2.1.3
   ATP [cytosol] + CoA [cytosol] + H+ [extracellular space] + hexadecenoate [extracellular space] → PPi [cytosol] + H+ [cytosol] + AMP [cytosol] + Hexadecenoyl-CoA [cytosol]
   Genes: EGBHEG_01720

17. fatty-acid-CoA ligase (octadecanoate transport via vectoral Co-A coupling), EC 6.2.1.3
   ATP [cytosol] + CoA [cytosol] + H+ [extracellular space] + ocdca [extracellular space] → PPi [cytosol] + 2 H+ [cytosol] + AMP [cytosol] + strcoa [cytosol]
   Genes: EGBHEG_01720

18. fatty-acid-CoA ligase (octadecenoate transport via vectoral Co-A coupling), EC 6.2.1.3
   ATP [cytosol] + CoA [cytosol] + H+ [extracellular space] + octadecenoate [extracellular space] → PPi [cytosol] + H+ [cytosol] + AMP [cytosol] + Octadecenoyl-CoA [cytosol]
   Genes: EGBHEG_01720

19. fatty-acid-CoA ligase (hexanoate transport via vectoral Co-A coupling), EC 6.2.1.3
   ATP [cytosol] + CoA [cytosol] + H+ [extracellular space] + Hexanoate [extracellular space] → PPi [cytosol] + 2 H+ [cytosol] + AMP [cytosol] + Hexanoyl-CoA [cytosol]
   Genes: EGBHEG_01720

20. fatty-acid-CoA ligase (octanoate transport via vectoral Co-A coupling), EC 6.2.1.3
   ATP [cytosol] + CoA [cytosol] + H+ [extracellular space] + octanoate [extracellular space] → PPi [cytosol] + 2 H+ [cytosol] + AMP [cytosol] + Octanoyl-CoA [cytosol]
   Genes: EGBHEG_01720

21. octanoyl-CoA ligase, EC 6.2.1.3
   ATP + CoA + octanoate → PPi + H+ + AMP + Octanoyl-CoA  (cytosol)
   Genes: EGBHEG_01720

22. fatty-acid--CoA ligase (octadecynoate), EC 6.2.1.3
   ATP + CoA + octadecynoate → PPi + AMP + Octadecynoyl-CoA  (cytosol)
   Genes: EGBHEG_01720

23. acyl-coenzyme A ligase, EC 6.2.1.3
   ATP + CoA + ocdca → PPi + H+ + AMP + strcoa  (cytosol)
   Genes: EGBHEG_01720

24. acyl-coenzyme A ligase, EC 6.2.1.3
   ATP + CoA + ddca → PPi + H+ + AMP + Lauroyl-CoA  (cytosol)
   Genes: EGBHEG_01720

25. fatty-acid--CoA ligase (decanoate), peroxisomal, EC 6.2.1.3
   ATP + CoA + Decanoate → PPi + H+ + AMP + Decanoyl-CoA  (cytosol)
   Genes: EGBHEG_01720

26. fatty-acid--CoA ligase (Iso-C16:1), EC 6.2.1.3
   ATP + CoA + Fatty acid (Iso-C16:1) ⇌ PPi + H+ + AMP + Iso-C16:1 CoA  (cytosol)
   Genes: EGBHEG_01720

27. fatty-acid--CoA ligase (anteiso-C17:1), EC 6.2.1.3
   ATP + CoA + Fatty acid (Anteiso-C17:1) ⇌ PPi + H+ + AMP + Anteiso-C17:1 CoA  (cytosol)
   Genes: EGBHEG_01720

28. fatty-acid--CoA ligase (Iso-C17:1), EC 6.2.1.3
   ATP + CoA + Fatty acid (Iso-C17:1) ⇌ PPi + H+ + AMP + Iso-C17:1 CoA  (cytosol)
   Genes: EGBHEG_01720

29. fatty-acid--CoA ligase (Iso-C14:0), EC 6.2.1.3
   ATP + CoA + fa1 → PPi + AMP + Iso-C14:0 CoA  (cytosol)
   Genes: EGBHEG_01720

30. fatty-acid--CoA ligase (anteiso-C15:0), EC 6.2.1.3
   ATP + CoA + fa4 → PPi + AMP + Anteiso-C15:0 CoA  (cytosol)
   Genes: EGBHEG_01720

31. fatty-acid--CoA ligase (Iso-C15:0), EC 6.2.1.3
   ATP + CoA + fa3 → PPi + AMP + Iso-C15:0 CoA  (cytosol)
   Genes: EGBHEG_01720

32. fatty-acid--CoA ligase (Iso-C16:0), EC 6.2.1.3
   ATP + CoA + fa6 → PPi + AMP + Iso-C16:0 CoA  (cytosol)
   Genes: EGBHEG_01720

33. fatty-acid--CoA ligase (Iso-C17:0), EC 6.2.1.3
   ATP + CoA + fa11 → PPi + AMP + Iso-C17:0 CoA  (cytosol)
   Genes: EGBHEG_01720

34. acyl coa transferase (c18:1(c9)), EC 6.2.1.3
   ATP + CoA + Oleate → PPi + H+ + AMP + cis-octadec-9-enoyl-coa  (cytosol)
   Genes: EGBHEG_01720